One subsystem of agita_genomic (mishakula-group/Dechloromonas_agitata_GSM), a genome-scale metabolic model of an organism or community that the file does not name: 4 reactions and 3 genes.

1. L-Leucine:2-oxoglutarate aminotransferase, EC 2.6.1.42
   2-Oxoglutarate-c0 + L-Leucine-c0 ⇌ L-Glutamate-c0 + 4MOP-c0  (cytosol)
   Genes: NZ_KI912532_1_1054905_1054018 or NZ_KI912532_1_3609769_3610662

2. L-Valine:2-oxoglutarate aminotransferase, EC 2.6.1.42
   2-Oxoglutarate-c0 + L-Valine-c0 ⇌ L-Glutamate-c0 + 3-Methyl-2-oxobutanoate-c0  (cytosol)
   Genes: NZ_KI912532_1_1054905_1054018 or NZ_KI912532_1_3609769_3610662

3. L-Valine:pyruvate aminotransferase, EC 2.6.1.66
   Pyruvate-c0 + L-Valine-c0 ⇌ L-Alanine-c0 + 3-Methyl-2-oxobutanoate-c0  (cytosol)
   Genes: NZ_KI912532_1_249707_250861

4. L-Isoleucine:2-oxoglutarate aminotransferase, EC 2.6.1.42
   2-Oxoglutarate-c0 + L-Isoleucine-c0 ⇌ L-Glutamate-c0 + 3MOP-c0  (cytosol)
   Genes: NZ_KI912532_1_1054905_1054018 or NZ_KI912532_1_3609769_3610662

Subsystem: L-alanine biosynthesis I